Cardiolipin Biosynthesis CL(8:0/13:0/a-17:0/i-20:0) (SMP0671106)

Organism: Rattus norvegicus
Category: Metabolite Pathway / Metabolic
Propagated by homology from SMP0228720

Summary:
Cardiolipin (CL) is an important component of the inner mitochondrial membrane where it constitutes about 20% of the total lipid composition. It is essential for the optimal function of numerous enzymes that are involved in mitochondrial energy metabolism (Wikipedia). Cardiolipin biosynthesis occurs mainly in the mitochondria, but there also exists an alternative synthesis route for CDP-diacylglycerol that takes place in the endoplasmic reticulum. This second route may supplement this pathway. All membrane-localized enzymes are coloured dark green in the image. First, dihydroxyacetone phosphate (or glycerone phosphate) from glycolysis is used by the cytosolic enzyme glycerol-3-phosphate dehydrogenase [NAD(+)] to synthesize sn-glycerol 3-phosphate. Second, the mitochondrial outer membrane enzyme glycerol-3-phosphate acyltransferase esterifies an acyl-group to the sn-1 position of sn-glycerol 3-phosphate to form 1-acyl-sn-glycerol 3-phosphate (lysophosphatidic acid or LPA). Third, the enzyme 1-acyl-sn-glycerol-3-phosphate acyltransferase converts LPA into phosphatidic acid (PA or 1,2-diacyl-sn-glycerol 3-phosphate) by esterifying an acyl-group to the sn-2 position of the glycerol backbone. PA is then transferred to the inner mitochondrial membrane to continue cardiolipin synthesis. Fourth, magnesium-dependent phosphatidate cytidylyltransferase catalyzes the conversion of PA into CDP-diacylglycerol. Fifth, CDP-diacylglycerol--glycerol-3-phosphate 3-phosphatidyltransferase synthesizes phosphatidylglycerophosphate (PGP). Sixth, phosphatidylglycerophosphatase and protein-tyrosine phosphatase dephosphorylates PGP to form phosphatidylglycerol (PG). Last, cardiolipin synthase catalyzes the synthesis of cardiolipin by transferring a phosphatidyl group from a second CDP-diacylglycerol to PG. It requires a divalent metal cation cofactor.

References:
PMID 15057822, PMID 22673903, PMID 15489334, PMID 15632090